Arginine and proline metabolism - Chlamydia trachomatis RC-J/953
KEGG pathway cthj00330
Organism: Chlamydia trachomatis RC-J/953 (Prokaryotes > Bacteria > Chlamydiota > Chlamydia)
Genes are placed on KEGG's reference pathway by orthology. The organism may not use every step.
Class: Metabolism > Amino acid metabolism

Reactions:
* L-Arginine => Agmatine. L-Arginine <=> Agmatine + CO2 (R00566, EC 4.1.1.19). Catalysed by arginine decarboxylase: CTRC953_01935.
* L-erythro-4-Hydroxyglutamate => (4R)-4-Hydroxy-2-oxoglutarate. L-erythro-4-Hydroxyglutamate + 2-Oxoglutarate <=> (4R)-4-Hydroxy-2-oxoglutarate + L-Glutamate (R05052, EC 2.6.1.1). Catalysed by aspartate aminotransferase: CTRC953_03350.
